# Monobactam biosynthesis - Janthinobacterium sp. 1_2014MBL_MicDiv
KEGG pathway jaz00261
Organism: Janthinobacterium sp. 1_2014MBL_MicDiv (Prokaryotes > Bacteria > Betaproteobacteria > Janthinobacterium)
Genes are placed on KEGG's reference pathway by orthology. The organism may not use every step.
Class: Metabolism > Biosynthesis of other secondary metabolites

[Reactions]
L-4-Hydroxyphenylglycine + L-Arginine + L-Serine => Nocardicin G. 5 ATP + 3 L-4-Hydroxyphenylglycine + L-Arginine + L-Serine + H2O <=> 5 AMP + 5 Diphosphate + Nocardicin G + L-4-Hydroxyphenylglycyl-L-arginine (R10880). Catalysed by MbtH protein: YQ44_09440.
L-Aspartate => 4-Phospho-L-aspartate. ATP + L-Aspartate <=> ADP + 4-Phospho-L-aspartate (R00480, EC 2.7.2.4). Catalysed by aspartate kinase: YQ44_16855.
Sulfate => Adenylyl sulfate. ATP + Sulfate <=> Diphosphate + Adenylyl sulfate (R00529, EC 2.7.7.4). Catalysed by sulfate adenylyltransferase subunit 1: YQ44_19495; sulfate adenylyltransferase subunit 2: YQ44_19490.
Pyruvate + L-Aspartate 4-semialdehyde => (2S,4S)-4-Hydroxy-2,3,4,5-tetrahydrodipicolinate. L-Aspartate 4-semialdehyde + Pyruvate <=> (2S,4S)-4-Hydroxy-2,3,4,5-tetrahydrodipicolinate + H2O (R10147, EC 4.3.3.7). Catalysed by 4-hydroxy-tetrahydrodipicolinate synthase: YQ44_02250, YQ44_05295.
(2S,4S)-4-Hydroxy-2,3,4,5-tetrahydrodipicolinate => 2,3,4,5-Tetrahydrodipicolinate. 2,3,4,5-Tetrahydrodipicolinate + NAD+ + H2O <=> (2S,4S)-4-Hydroxy-2,3,4,5-tetrahydrodipicolinate + NADH + H+ (R04198, EC 1.17.1.8). Catalysed by 4-hydroxy-tetrahydrodipicolinate reductase: YQ44_00805.
(2S,4S)-4-Hydroxy-2,3,4,5-tetrahydrodipicolinate => 2,3,4,5-Tetrahydrodipicolinate. 2,3,4,5-Tetrahydrodipicolinate + NADP+ + H2O <=> (2S,4S)-4-Hydroxy-2,3,4,5-tetrahydrodipicolinate + NADPH + H+ (R04199, EC 1.17.1.8). Catalysed by 4-hydroxy-tetrahydrodipicolinate reductase: YQ44_00805.

[Other genes on the map]
YQ44_05595: aspartate-semialdehyde dehydrogenase [K00133; EC 1.2.1.11]
